One subsystem of AGORA2 Acinetobacter baumannii AB 2008 15 70, a genome-scale metabolic model of Acinetobacter baumannii AB 2008 15 70, version 2.01: 10 reactions and 9 genes.

1. Erythrose 4-phosphate dehydrogenase, EC 1.2.1.72
   D-Erythrose 4-phosphate + H2O + NAD+ <=> 4-Phospho-D-erythronate + 2 H+ + NADH  (cytosol)
   Genes: 1221259.3.107.peg

2. Erythronate 4-phosphate (4per) dehydrogenase, EC 1.1.1.290
   4-Phospho-D-erythronate + NAD+ <=> H+ + NADH + 2-Oxo-3-hydroxy-4-phosphobutanoate  (cytosol)
   Genes: 1221259.3.1808_3.peg or 1221259.3.3241_4.peg

3. O-Phospho-4-hydroxy-L-threonine:2-oxoglutarate aminotransferase, EC 2.6.1.52
   L-glutamate + 2-Oxo-3-hydroxy-4-phosphobutanoate <=> 2-Oxoglutarate + O-Phospho-4-hydroxy-L-threonine  (cytosol)
   Genes: 1221259.3.1831.peg

4. 4-Hydroxy-L-threonine synthase, EC 4.2.3.1
   H2O + O-Phospho-4-hydroxy-L-threonine => 4-Hydroxy-L-threonine + phosphate  (cytosol)
   Genes: B755_RS0102495

5. NAD-dependent threonine 4-phosphate dehydrogenase, EC 1.1.1.262
   NAD+ + O-Phospho-4-hydroxy-L-threonine <=> 2-Amino-3-oxo-4-phosphonooxybutyrate + H+ + NADH  (cytosol)
   Genes: 1221259.3.1080_6.peg

6. pyridoxine 5-phosphate synthase, EC 2.6.99.2
   3-Amino-2-oxopropyl phosphate + 1-deoxy-D-xylulose 5-phosphate => 2 H2O + H+ + Pyridoxine 5-phosphate + phosphate  (cytosol)
   Genes: 1221259.3.3075.peg

7. Pyridoxine 5-Phosphate Oxidase, EC 1.4.3.5
   O2 + Pyridoxine 5-phosphate => Hydrogen peroxide + Pyridoxal 5-phosphate  (cytosol)
   Genes: 1221259.3.583.peg

8. pyridoxine 5-phosphate oxidase (anaerboic, EC 1.4.3.5
   NAD+ + Pyridoxine 5-phosphate => H+ + NADH + Pyridoxal 5-phosphate  (cytosol)

9. Pyridoxine biosynthesis glutamine amidotransferase, EC 2.4.2.-
   Glyceraldehyde 3-phosphate + L-glutamine + D-ribulose 5-phosphate(2-) => L-glutamate + 3 H2O + H+ + phosphate + Pyridoxal 5-phosphate  (cytosol)

10. Pyridoxamine 5-Phosphate Oxidase, EC 1.4.3.5
   H2O + O2 + Pyridoxamine 5-phosphate => Hydrogen peroxide + Ammonium + Pyridoxal 5-phosphate  (cytosol)
   Genes: B755_RS0103090

Genes: B755_RS0102495, 1221259.3.107.peg, 1221259.3.1831.peg, 1221259.3.583.peg, 1221259.3.3075.peg, 1221259.3.1808_3.peg, 1221259.3.3241_4.peg, 1221259.3.1080_6.peg, B755_RS0103090

Subsystem: Vitamin B6 metabolism